Psychrobacter_sp_A36_bc80_testmultiplegenomes (TheMEMOLab/SalmonMicrobialGenomeAtlas_SMGA): molybdenum cofactor biosynthesis
Organism: an organism or community that the file does not name
5 reactions and 5 genes.
The model file names no subsystems; reactions are grouped by the subsystem or pathway that their identifiers have in BiGG, VMH, KEGG or MetaCyc, so a group may be only a fragment of its pathway.

1. adenylyl molybdopterin molybdate molybdate transferase AMP forming, EC 2.10.1.1
   H+ + Molybdate + 5'-O-{[({[(5aR,8R,9aR)-2-amino-4-oxo-6-sulfanyl-7-sulfido-3,5,5a,8,9a,10-hexahydro-4H-pyrano[3,2-g]pteridin-8-yl]methoxy}phosphinato)oxy]phosphinato}adenosine => H2O + AMP + Mo-molybdopterin  (cytosol)
   Genes: Psychrobacter_sp._A36_bc80__testmultiplegenomes.RAST.CDS.1820

2. adenylyltransferase and sulfurtransferase MOCS3, EC 2.7.7.80
   Diphosphate + Carboxyadenylated-MPT-synthases => ATP + cpd27484  (cytosol)
   Genes: Psychrobacter_sp._A36_bc80__testmultiplegenomes.RAST.CDS.2334

3. thiocarboxylated molybdopterin synthase cyclic pyranopterin monophosphate sulfurtransferase, EC 2.8.1.12
   2 cpd27484 + M02488 => H2O + 8-amino-2,12,12-trihydroxy-4,4a,5a,6,9,10,11,11a,12,12a-decahydro-[1,3,2]dioxaphosphinino[4',5':5,6]pyrano[3,2-g]pteridine 2-oxide + 2 Thiocarboxylated-MPT-synthases  (cytosol)
   Genes: Psychrobacter_sp._A36_bc80__testmultiplegenomes.RAST.CDS.1826

4. R_rxn45996, EC 4.6.1.17
   H2O + (8S)-3',8-cyclo-7,8-dihydroguanosine 5'-triphosphate <=> Diphosphate + 8-amino-2,12,12-trihydroxy-4,4a,5a,6,9,10,11,11a,12,12a-decahydro-[1,3,2]dioxaphosphinino[4',5':5,6]pyrano[3,2-g]pteridine 2-oxide  (cytosol)
   Genes: Psychrobacter_sp._A36_bc80__testmultiplegenomes.RAST.CDS.1824

5. R_rxn45425, EC 4.1.99.22
   S-Adenosyl-L-methionine + GTP + A(H2) <=> H+ + L-Methionine + 5'-Deoxyadenosine + an oxidized electron carrier + (8S)-3',8-cyclo-7,8-dihydroguanosine 5'-triphosphate  (cytosol)
   Genes: Psychrobacter_sp._A36_bc80__testmultiplegenomes.RAST.CDS.1821